EXC-STARCH-N27 in an organism or community that the file does not name
Subsystem of GCA_000297775.1 (dienerlab/2026_strain_course), a genome-scale metabolic model of an organism or community that the file does not name. It holds 3 reactions and 4 genes.

1. ATP phosphohydrolase (protein-secreting), EC 7.1.2.2
   H2O + ATP => Phosphate + H+ + ADP  (cytosol)
   Genes: JH815514_1_274 or JH815517_1_63

2. Maltose-ABC transport, EC 3.6.3.18, 3.6.3.19, 3.A.1.1.-
   H2O [cytosol] + ATP [cytosol] + Maltose [extracellular space] => Phosphate [cytosol] + H+ [cytosol] + ADP [cytosol] + Maltose [cytosol]
   Genes: JH815516_1_43 or JH815517_1_63 or JH815519_1_144

3. ATP phosphohydrolase (disaccharide-importing), EC 7.5.2.2
   H2O [cytosol] + ATP [cytosol] + Amylotriose [extracellular space] => Phosphate [cytosol] + H+ [cytosol] + ADP [cytosol] + Amylotriose [cytosol]
   Genes: JH815517_1_63

Genes: JH815514_1_274, JH815517_1_63, JH815516_1_43, JH815519_1_144